Selenoamino acid metabolism in an organism or community that the file does not name
Subsystem of SRR9220458.asm1 (Gibbons-Lab/2021_microbiome_course_data), a genome-scale metabolic model of an organism or community that the file does not name. It holds 4 reactions and 4 genes.
The model file names no subsystems; reactions are grouped by the subsystem or pathway that their identifiers have in BiGG, VMH, KEGG or MetaCyc, so a group may be only a fragment of its pathway.

1. Selenate adenylyltransferase, EC 2.7.7.4
   ATP + H+ + Selenate => Adenylylselenate + Diphosphate  (cytosol)
   Genes: k141_491_10 and k141_491_9
   MetaNetX MNXR104310

2. Adenylyl-selenate kinase, EC 2.7.1.25
   Adenylylselenate + ATP => 3'-Phosphoadenylylselenate + ADP + H+  (cytosol)
   Genes: k141_491_10 and k141_491_9
   MetaNetX MNXR95491

3. O3-Acetyl-L-serine acetate-lyase (adding hydrogen sulfide), cytosol, EC 2.5.1.47
   O-Acetyl-L-serine + Selenide => Acetate + Selenocysteine  (cytosol)
   Genes: k141_183_4
   KEGG R03601; MetaNetX MNXR95414

4. Selenocysteine lyase (nadph)
   NADPH + Selenocysteine => L-Alanine + NADP+ + Selenide  (cytosol)
   Genes: k141_107_22
   MetaNetX MNXR104313